Pathway: Metabolic pathways - Zonotrichia leucophrys gambelii (white-crowned sparrow) (part 6 of 12)
KEGG pathway zle01100
Organism: Zonotrichia leucophrys gambelii (white-crowned sparrow) (Eukaryotes > Animals > Birds > Passeriformes)
The steps and any description are KEGG's general ones. This genome's genes are matched to them by orthology.
Only part of this genome's gene assignments is listed here.

C19-Steroid hormone biosynthesis (androgen backdoor pathway), pregnenolone => androsterone => dihydrotestosterone (module M00977, partly present):
Step 5: 5alpha-Pregnane-3alpha,17alpha-diol-20-one <=> Androsterone. 5alpha-Pregnane-3alpha,17alpha-diol-20-one + [Reduced NADPH---hemoprotein reductase] + Oxygen <=> Androsterone + Acetate + [Oxidized NADPH---hemoprotein reductase] + H2O (R13218, EC 1.14.14.32). Catalysed by steroid 17alpha-monooxygenase / 17alpha-hydroxyprogesterone deacetylase: 135449587.
Step 6: Androsterone <=> Androstan-3alpha,17beta-diol. Androsterone + NADPH + H+ <=> Androstan-3alpha,17beta-diol + NADP+ (R13219, EC 1.1.1.64). Catalysed by testosterone 17beta-dehydrogenase (NADP+): HSD17B3.
Step 7: Androstan-3alpha,17beta-diol <=> Dihydrotestosterone. Androstan-3alpha,17beta-diol + NAD+ <=> Dihydrotestosterone + NADH + H+ (R04330, EC 1.1.1.-). Catalysed by 11-cis-retinol dehydrogenase / 3alpha-hydroxysteroid dehydrogenase: RDH5 (135459162).

O-glycan biosynthesis, mucin type core (module M00056, partly present):
Step 1: [Protein]-L-serine + UDP-N-acetyl-D-galactosamine <=> Tn antigen. UDP-N-acetyl-D-galactosamine + [Protein]-L-serine <=> UDP + Tn antigen (R05907, EC 2.4.1.41). Catalysed by polypeptide N-acetylgalactosaminyltransferase: GALNT4 (135442339), GALNT12 (135443242), GALNT11 (135443571), GALNT15 (135443848), GALNT1 (135444239), GALNT2 (135445685), GALNT14 (135446079), GALNT7 (135446610), GALNTL6 (135446611), GALNT16 (135448137), GALNT18 (135449132), GALNT5 (135450257), GALNT3 (135450550), GALNT13 (135450630), GALNT10 (135453598), GALNT9 (135454446), GALNT17 (135455739), GALNT6 (135459233).
Step 2: Tn antigen <=> Thomsen-Friedenreich antigen. UDP-D-galactose + Tn antigen <=> UDP + Thomsen-Friedenreich antigen (R05908, EC 2.4.1.122). Catalysed by glycoprotein-N-acetylgalactosamine 3-beta-galactosyltransferase: C1GALT1 (135443758), 135459042; C1GALT1-specific chaperone 1: C1GALT1C1 (135447554).
Step 3: Thomsen-Friedenreich antigen <=> (Gal)1 (GalNAc)1 (GlcNAc)1 (Ser/Thr)1. UDP-N-acetyl-D-glucosamine + Thomsen-Friedenreich antigen <=> UDP + G00025 (R05912, EC 2.4.1.102). Catalysed by beta-1,3-galactosyl-O-glycosyl-glycoprotein beta-1,6-N-acetylglucosaminyltransferase: GCNT1 (135459516); N-acetylglucosaminyltransferase 3, mucin type: GCNT3 (135452216); beta-1,6-N-acetylglucosaminyltransferase 4: GCNT4 (135459652).
Step 4: From the product of step 1: Tn antigen <=> (GalNAc)1 (GlcNAc)1 (Ser/Thr)1. Reaction R05909.
Step 5: (GalNAc)1 (GlcNAc)1 (Ser/Thr)1 <=> (GalNAc)1 (GlcNAc)2 (Ser/Thr)1. UDP-N-acetyl-D-glucosamine + G00028 <=> UDP + G00029 (R05915, EC 2.4.1.148). Catalysed by N-acetylglucosaminyltransferase 3, mucin type: GCNT3.
Step 6: From the product of step 1: Tn antigen <=> (GalNAc)1 (GlcNAc)1 (Ser/Thr)1. UDP-N-acetyl-D-glucosamine + Tn antigen <=> UDP + G00031 (R05910, EC 2.4.1.102). Catalysed by beta-1,3-galactosyl-O-glycosyl-glycoprotein beta-1,6-N-acetylglucosaminyltransferase: GCNT1.

C21-Steroid hormone biosynthesis, progesterone => cortisol/cortisone (module M00109, partly present):
Step 1: Progesterone <=> 17alpha-Hydroxyprogesterone. Progesterone + [Reduced NADPH---hemoprotein reductase] + Oxygen <=> 17alpha-Hydroxyprogesterone + [Oxidized NADPH---hemoprotein reductase] + H2O (R02211, EC 1.14.14.19). Catalysed by steroid 17alpha-monooxygenase / 17alpha-hydroxyprogesterone deacetylase: 135449587.
Step 2: 17alpha-Hydroxyprogesterone <=> 11-Deoxycortisol. 17alpha-Hydroxyprogesterone + [Reduced NADPH---hemoprotein reductase] + Oxygen <=> 11-Deoxycortisol + [Oxidized NADPH---hemoprotein reductase] + H2O (R03326, EC 1.14.14.16). Catalysed by steroid 21-monooxygenase: 135457000.
Step 3: 11-Deoxycortisol <=> Cortisol. Reaction R02843.
Step 4: Cortisol <=> Cortisone. Cortisol + NAD+ <=> Cortisone + NADH + H+ (R02834, EC 1.1.1.-). Catalysed by corticosteroid 11-beta-dehydrogenase isozyme 2: HSD11B2 (135452975). Alternatively: Cortisol + NADP+ <=> Cortisone + NADPH + H+ (R02836, EC 1.1.1.146). Catalysed by corticosteroid 11-beta-dehydrogenase isozyme 1: 135457956, 135458079, HSD11B1L (135458953).

Urea cycle (module M00029, partly present):
Step 1: Ammonia <=> Carbamoyl phosphate. 2 ATP + Ammonia + CO2 + H2O <=> 2 ADP + Orthophosphate + Carbamoyl phosphate (R00149, EC 6.3.4.16). Catalysed by carbamoyl-phosphate synthase (ammonia): CPS1 (135450165).
Step 2: Carbamoyl phosphate + L-Ornithine <=> L-Citrulline. Carbamoyl phosphate + L-Ornithine <=> Orthophosphate + L-Citrulline (R01398, EC 2.1.3.3). Catalysed by ornithine carbamoyltransferase: OTC (135445865).
Step 3: L-Citrulline + L-Aspartate <=> N-(L-Arginino)succinate. ATP + L-Citrulline + L-Aspartate <=> AMP + Diphosphate + N-(L-Arginino)succinate (R01954, EC 6.3.4.5). Catalysed by argininosuccinate synthase: ASS1 (135455060).
Step 4: N-(L-Arginino)succinate <=> L-Arginine + Fumarate. Reaction R01086.
Step 5: L-Arginine <=> L-Ornithine + Urea. Reaction R00551 (ARG2), as in step 1 of module M00134.

NAD biosynthesis, aspartate => quinolinate => NAD (module M00115, partly present):
Step 1: L-Aspartate <=> Iminoaspartate. L-Aspartate + NAD+ <=> Iminoaspartate + NADH + H+ (R07410, EC 1.4.1.21). Catalysed by aspartate dehydrogenase: ASPDH (135460496). Alternatively: L-Aspartate + NADP+ <=> Iminoaspartate + NADPH + H+ (R07407, EC 1.4.1.21). Catalysed by aspartate dehydrogenase: ASPDH.
Step 2: Iminoaspartate <=> Quinolinate. Reaction R04292.
Step 3: Quinolinate <=> Nicotinate D-ribonucleotide. Reaction R03348.
Step 4: Nicotinate D-ribonucleotide <=> Deamino-NAD+. Reaction R03005 (NMNAT2, NMNAT3, NMNAT1), as in step 8 of module M00912.
Step 5: Deamino-NAD+ <=> NAD+. Reaction R00257 (NADSYN1), as in step 9 of module M00912.

Lipoic acid biosynthesis, plants and bacteria, octanoyl-ACP => dihydrolipoyl-E2/H (module M00881, partly present):
Step 1: Octanoyl-[acp] <=> [Lipoyl-carrier protein E2]-N6-octanoyl-L-lysine. Octanoyl-[acp] + Lipoyl-carrier protein E2 <=> [Lipoyl-carrier protein E2]-N6-octanoyl-L-lysine + Acyl-carrier protein (R12427, EC 2.3.1.181). Catalysed by lipoyltransferase 1: LIPT1.
Step 2: [Lipoyl-carrier protein E2]-N6-octanoyl-L-lysine <=> Enzyme N6-(dihydrolipoyl)lysine. [Lipoyl-carrier protein E2]-N6-octanoyl-L-lysine + [Fe-S] cluster scaffold protein carrying a [4Fe-4S]2+ cluster + 2 S-Adenosyl-L-methionine + 2 Reduced [2Fe-2S] ferredoxin + 8 H+ <=> Enzyme N6-(dihydrolipoyl)lysine + [Fe-S] cluster scaffold protein + 2 Hydrogen sulfide + 4 Fe2+ + 2 L-Methionine + 2 5'-Deoxyadenosine + 2 Oxidized [2Fe-2S] ferredoxin (R12423, EC 2.8.1.8). Catalysed by lipoyl synthase: LIAS.
Step 3: From the substrate of step 1: Octanoyl-[acp] <=> [Glycine cleavage system H]-N6-octanoyl-L-lysine. Reaction R12428 (LIPT2), as in step 1 of module M00883.
Step 4: [Glycine cleavage system H]-N6-octanoyl-L-lysine <=> Dihydrolipoylprotein. Reaction R12424 (LIAS), as in step 2 of module M00883.

Betaine degradation, bacteria, betaine => pyruvate (module M00975, partly present):
Step 1: Betaine <=> N,N-Dimethylglycine. Reaction R13016.
Step 2: N,N-Dimethylglycine <=> Sarcosine. Reaction R01565 (DMGDH), as in step 2 of module M00974.
Step 3: Sarcosine <=> Glycine. Sarcosine + H2O + Oxygen <=> Glycine + Formaldehyde + Hydrogen peroxide (R00610, EC 1.5.3.1). Catalysed by sarcosine oxidase / L-pipecolate oxidase: PIPOX (135455851).
Step 4: Glycine <=> L-Serine. Reaction R00945 (SHMT1, SHMT2), as in step 1 of module M00141.
Step 5: L-Serine <=> Pyruvate. L-Serine <=> Pyruvate + Ammonia (R00220, EC 4.3.1.17, 4.3.1.19). Catalysed by threonine dehydratase: 135449980; L-serine/L-threonine ammonia-lyase: SDSL (135454641).

Glycosaminoglycan biosynthesis, linkage tetrasaccharide (module M00057, partly present):
Step 1: [Protein]-L-serine <=> (Xyl)1 (Ser)1. UDP-D-xylose + [Protein]-L-serine <=> UDP + G00154 (R05925, EC 2.4.2.26). Catalysed by protein xylosyltransferase: XYLT1 (135453908), XYLT2 (135455415).
Step 2: (Xyl)1 (Ser)1 <=> (Gal)1 (Xyl)1 (Ser)1. UDP-D-galactose + G00154 <=> UDP + G00155 (R05926, EC 2.4.1.133). Catalysed by xylosylprotein 4-beta-galactosyltransferase: B4GALT7 (135453834).
Step 3: (Gal)1 (Xyl)1 (Ser)1 <=> (Gal)2 (Xyl)1 (Ser)1. UDP-D-galactose + G00155 <=> UDP + G00156 (R05927, EC 2.4.1.134). Catalysed by galactosylxylosylprotein 3-beta-galactosyltransferase: B3GALT6 (135456760).
Step 4: (Gal)2 (Xyl)1 (Ser)1 <=> (Gal)2 (GlcA)1 (Xyl)1 (Ser)1. Reaction R05928.

Conjugated bile acid biosynthesis, cholate => taurocholate/glycocholate (module M00106, partly present):
Step 1: Cholic acid <=> Choloyl-CoA. Reaction R02794.
Step 2: Choloyl-CoA <=> Taurocholate. Choloyl-CoA + Taurine <=> CoA + Taurocholate (R03720, EC 2.3.1.65). Catalysed by bile acid-CoA:amino acid N-acyltransferase: 135448205.
Step 3: From the product of step 1: Choloyl-CoA <=> Glycocholate. Choloyl-CoA + Glycine <=> CoA + Glycocholate (R03718, EC 2.3.1.65). Catalysed by bile acid-CoA:amino acid N-acyltransferase: 135448205.

Phosphatidylethanolamine (PE) biosynthesis, PA => PS => PE (module M00093, partly present):
Step 1: Phosphatidate <=> CDP-diacylglycerol. CTP + Phosphatidate <=> Diphosphate + CDP-diacylglycerol (R01799, EC 2.7.7.41). Catalysed by phosphatidate cytidylyltransferase: CDS1 (135446843), CDS2 (135456850).
Step 2: CDP-diacylglycerol <=> Phosphatidylserine. Reaction R01800.
Step 3: Phosphatidylserine <=> Phosphatidylethanolamine. Phosphatidylserine <=> Phosphatidylethanolamine + CO2 (R02055, EC 4.1.1.65). Catalysed by phosphatidylserine decarboxylase: PISD (135454786).

Further reactions:
  Obtusifoliol <=> 4alpha-Methyl-5alpha-ergosta-8,14,24(28)-trien-3beta-ol. Obtusifoliol + 3 [Reduced NADPH---hemoprotein reductase] + 3 Oxygen <=> 4alpha-Methyl-5alpha-ergosta-8,14,24(28)-trien-3beta-ol + Formate + 3 [Oxidized NADPH---hemoprotein reductase] + 4 H2O (R05731, EC 1.14.14.154). Catalysed by sterol 14alpha-demethylase: 135443724.
  4alpha-Methyl-5alpha-ergosta-8,14,24(28)-trien-3beta-ol <=> 4alpha-Methylfecosterol. 4alpha-Methyl-5alpha-ergosta-8,14,24(28)-trien-3beta-ol + NADPH + H+ <=> 4alpha-Methylfecosterol + NADP+ (R07483, EC 1.3.1.70). Catalysed by Delta14-sterol reductase: TM7SF2.
  4alpha-Methylfecosterol <=> 24-Methylenelophenol (R07484, EC 5.3.3.5). Catalysed by cholestenol Delta-isomerase: EBP.
  Delta7-Avenasterol <=> 5-Dehydroavenasterol. Delta7-Avenasterol + 2 Ferrocytochrome b5 + Oxygen + 2 H+ <=> 5-Dehydroavenasterol + 2 Ferricytochrome b5 + 2 H2O (R07486, EC 1.14.19.20). Catalysed by Delta7-sterol 5-desaturase: SC5D.
  5-Dehydroavenasterol <=> Isofucosterol (R07487, EC 1.3.1.21). Catalysed by 7-dehydrocholesterol reductase: DHCR7.
  Isofucosterol <=> beta-Sitosterol. Isofucosterol + NADPH + H+ <=> beta-Sitosterol + NADP+ (R07488, EC 1.3.1.-). Catalysed by Delta24-sterol reductase: DHCR24.
  Episterol <=> 5-Dehydroepisterol. Episterol + 2 Ferrocytochrome b5 + Oxygen + 2 H+ <=> 5-Dehydroepisterol + 2 Ferricytochrome b5 + 2 H2O (R07491, EC 1.14.19.20). Catalysed by Delta7-sterol 5-desaturase: SC5D.
  5-Dehydroepisterol <=> 24-Methylenecholesterol (R07492, EC 1.3.1.21). Catalysed by 7-dehydrocholesterol reductase: DHCR7.
  24-Methylenecholesterol <=> Campesterol. 24-Methylenecholesterol + NADPH + H+ <=> Campesterol + NADP+ (R07493, EC 1.3.1.-). Catalysed by Delta24-sterol reductase: DHCR24.
  (3S)-Citramalyl-CoA <=> Acetyl-CoA + Pyruvate (R00237, EC 4.1.3.25). Catalysed by (S)-citramalyl-CoA lyase: CLYBL (135447297).
  OPC8-CoA <=> trans-2-Enoyl-OPC8-CoA. OPC8-CoA + FAD <=> trans-2-Enoyl-OPC8-CoA + FADH2 (R07888, EC 1.3.3.6). Catalysed by acyl-CoA oxidase: ACOX3, ACOX1.
  3-Oxo-OPC8-CoA <=> OPC6-CoA. OPC6-CoA + Acetyl-CoA <=> CoA + 3-Oxo-OPC8-CoA (R07891, EC 2.3.1.16). Catalysed by acetyl-CoA acyltransferase 1: ACAA1.
  OPC6-CoA <=> trans-2-Enoyl-OPC6-CoA. OPC6-CoA + FAD <=> trans-2-Enoyl-OPC6-CoA + FADH2 (R07892, EC 1.3.3.6). Catalysed by acyl-CoA oxidase: ACOX3, ACOX1.
  3-Oxo-OPC6-CoA <=> OPC4-CoA. OPC4-CoA + Acetyl-CoA <=> CoA + 3-Oxo-OPC6-CoA (R07895, EC 2.3.1.16). Catalysed by acetyl-CoA acyltransferase 1: ACAA1.
  OPC4-CoA <=> trans-2-Enoyl-OPC4-CoA. OPC4-CoA + FAD <=> trans-2-Enoyl-OPC4-CoA + FADH2 (R07896, EC 1.3.3.6). Catalysed by acyl-CoA oxidase: ACOX3, ACOX1.
  3-Oxo-OPC4-CoA <=> (+)-7-Isojasmonic acid CoA. (+)-7-Isojasmonic acid CoA + Acetyl-CoA <=> CoA + 3-Oxo-OPC4-CoA (R07899, EC 2.3.1.16). Catalysed by acetyl-CoA acyltransferase 1: ACAA1.
  Pyruvate <=> Oxaloacetate. ATP + Pyruvate + HCO3- <=> ADP + Orthophosphate + Oxaloacetate (R00344, EC 6.4.1.1). Catalysed by pyruvate carboxylase: PC (135460355).
  Citrate <=> Acetyl-CoA. ATP + Citrate + CoA <=> ADP + Orthophosphate + Acetyl-CoA + Oxaloacetate (R00352, EC 2.3.3.8). Catalysed by ATP citrate (pro-S)-lyase: ACLY (135458402).
  (2S)-Ethylmalonyl-CoA <=> (2R)-Ethylmalonyl-CoA (R09979, EC 5.1.99.1). Catalysed by methylmalonyl-CoA/ethylmalonyl-CoA epimerase: MCEE.
  2-Oxoglutarate <=> L-Glutamate. L-Glutamate + NADP+ + H2O <=> 2-Oxoglutarate + Ammonia + NADPH + H+ (R00248, EC 1.4.1.3). Catalysed by glutamate dehydrogenase (NAD(P)+): GLUD1 (135449520).
  D-Erythrose 4-phosphate + Glycerone phosphate <=> Sedoheptulose 1,7-bisphosphate. Sedoheptulose 1,7-bisphosphate <=> Glycerone phosphate + D-Erythrose 4-phosphate (R01829, EC 4.1.2.13). Catalysed by fructose-bisphosphate aldolase, class I: ALDOC, 135459405, 135461163.
  Dihydropteroate <=> Dihydrofolate. ATP + Dihydropteroate + L-Glutamate <=> ADP + Orthophosphate + Dihydrofolate (R02237, EC 6.3.2.17). Catalysed by folylpolyglutamate synthase: FPGS (135455015).
  Dihydrofolate <=> Tetrahydrofolate. Tetrahydrofolate + NAD+ <=> Dihydrofolate + NADH + H+ (R00936, EC 1.5.1.3). Catalysed by dihydrofolate reductase: DHFR (135459532).
  Dihydrofolate <=> Tetrahydrofolate. Tetrahydrofolate + NADP+ <=> Dihydrofolate + NADPH + H+ (R00939, EC 1.5.1.3). Catalysed by dihydrofolate reductase: DHFR.
  3-Methyl-2-oxobutanoic acid <=> L-Valine. L-Valine + 2-Oxoglutarate <=> 3-Methyl-2-oxobutanoic acid + L-Glutamate (R01214, EC 2.6.1.42). Catalysed by branched-chain amino acid aminotransferase: BCAT1, BCAT2.
  (S)-3-Methyl-2-oxopentanoic acid <=> L-Isoleucine. L-Isoleucine + 2-Oxoglutarate <=> (S)-3-Methyl-2-oxopentanoic acid + L-Glutamate (R02199, EC 2.6.1.42). Catalysed by branched-chain amino acid aminotransferase: BCAT1, BCAT2.
  D-Glycerate <=> 2-Phospho-D-glycerate. D-Glycerate + ATP <=> 2-Phospho-D-glycerate + ADP (R08572, EC 2.7.1.165). Catalysed by glycerate 2-kinase: GLYCTK (135453261).
  L-Glutamate <=> L-Glutamyl-tRNA(Glu). tRNA(Glu) + L-Glutamate + ATP <=> L-Glutamyl-tRNA(Glu) + Diphosphate + AMP (R05578, EC 6.1.1.17). Catalysed by glutamyl-tRNA synthetase: EARS2 (135454385); bifunctional glutamyl/prolyl-tRNA synthetase: EPRS1 (135445927).
  Malonyl-[acp] methyl ester <=> 3-Ketoglutaryl-[acp] methyl ester. Malonyl-[acp] methyl ester + Malonyl-[acyl-carrier protein] <=> 3-Ketoglutaryl-[acp] methyl ester + CO2 + Acyl-carrier protein (R10115, EC 2.3.1.179). Catalysed by 3-oxoacyl-[acyl-carrier-protein] synthase II: OXSM.
  Glutaryl-[acp] methyl ester <=> 3-Ketopimeloyl-[acp] methyl ester. Glutaryl-[acp] methyl ester + Malonyl-[acyl-carrier protein] <=> 3-Ketopimeloyl-[acp] methyl ester + CO2 + Acyl-carrier protein (R10119, EC 2.3.1.179). Catalysed by 3-oxoacyl-[acyl-carrier-protein] synthase II: OXSM.
  alpha-D-Sedoheptulopyranose 7-phosphate <=> 2-epi-5-epi-Valiolone. alpha-D-Sedoheptulopyranose 7-phosphate <=> 2-epi-5-epi-Valiolone + Orthophosphate (R10937, EC 4.2.3.152). Catalysed by 2-epi-5-epi-valiolone synthase: 135453101.
  Dodecanoyl-[acyl-carrier protein] <=> Dodecanoic acid. Dodecanoyl-[acyl-carrier protein] + H2O <=> Acyl-carrier protein + Dodecanoic acid (R04014, EC 3.1.2.21). Catalysed by medium-chain acyl-[acyl-carrier-protein] hydrolase: OLAH (135443706).
  Uridine <=> alpha-D-Ribose 1-phosphate. Uridine + Orthophosphate <=> Uracil + alpha-D-Ribose 1-phosphate (R01876, EC 2.4.2.3). Catalysed by uridine phosphorylase: UPP1 (135443225), UPP2 (135450416).
  Riboflavin <=> FMN. ATP + Riboflavin <=> ADP + FMN (R00549, EC 2.7.1.26). Catalysed by riboflavin kinase: RFK (135459678).
  FMN <=> FAD. ATP + FMN <=> Diphosphate + FAD (R00161, EC 2.7.7.2). Catalysed by FAD synthetase: FLAD1 (135457932).
  5-Methoxy-2-methyl-3-(all-trans-polyprenyl)benzene-1,4-diol <=> 3-Demethylubiquinol. 5-Methoxy-2-methyl-3-(all-trans-polyprenyl)benzene-1,4-diol + Reduced acceptor + Oxygen <=> 3-Demethylubiquinol + Acceptor + H2O (R12067, EC 1.14.99.60). Catalysed by 3-demethoxyubiquinol 3-hydroxylase: COQ7.
  L-Cystathionine <=> L-Homocysteine. L-Cystathionine + H2O <=> L-Homocysteine + Ammonia + Pyruvate (R01286, EC 4.4.1.13). Catalysed by kynurenine---oxoglutarate transaminase / cysteine-S-conjugate beta-lyase / glutamine---phenylpyruvate transaminase: KYAT3 (135451199), KYAT1 (135455074).
  L-Homocysteine <=> L-Methionine. 5-Methyltetrahydrofolate + L-Homocysteine <=> Tetrahydrofolate + L-Methionine (R00946, EC 2.1.1.13). Catalysed by 5-methyltetrahydrofolate--homocysteine methyltransferase: MTR (135445645).
  Cob(II)yrinate a,c diamide <=> Adenosyl cobyrinate a,c diamide. 2 ATP + 2 Cob(II)yrinate a,c diamide + [Reduced NADPH---hemoprotein reductase] <=> 2 Triphosphate + 2 Adenosyl cobyrinate a,c diamide + [Oxidized NADPH---hemoprotein reductase] (R12184, EC 2.5.1.17). Catalysed by cob(I)alamin adenosyltransferase: MMAB (135454713).
  5-Carboxy-2-pentenoyl-CoA <=> (3S)-3-Hydroxyadipyl-CoA. 5-Carboxy-2-pentenoyl-CoA + H2O <=> (3S)-3-Hydroxyadipyl-CoA (R06942, EC 4.2.1.17). Catalysed by enoyl-CoA hydratase: ECHS1; enoyl-CoA hydratase / 3-hydroxyacyl-CoA dehydrogenase / 3,2-trans-enoyl-CoA isomerase: EHHADH; enoyl-CoA hydratase / long-chain 3-hydroxyacyl-CoA dehydrogenase: HADHA.
  (3S)-3-Hydroxyadipyl-CoA <=> 3-Oxoadipyl-CoA. (3S)-3-Hydroxyadipyl-CoA + NAD+ <=> 3-Oxoadipyl-CoA + NADH + H+ (R06941, EC 1.1.1.35). Catalysed by 3-hydroxyacyl-CoA dehydrogenase: HADH; enoyl-CoA hydratase / 3-hydroxyacyl-CoA dehydrogenase / 3,2-trans-enoyl-CoA isomerase: EHHADH.
  D-Fructose 6-phosphate <=> D-Mannose 6-phosphate. D-Mannose 6-phosphate <=> D-Fructose 6-phosphate (R00772, EC 5.3.1.8). Catalysed by mannose-6-phosphate isomerase: MPI (135452102).
  Oxaloacetate <=> L-Aspartate. L-Aspartate + 2-Oxoglutarate <=> Oxaloacetate + L-Glutamate (R00355, EC 2.6.1.1). Catalysed by aspartate aminotransferase, cytoplasmic: GOT1; aspartate aminotransferase, mitochondrial: GOT2.
  Pyruvate <=> L-Alanine. L-Alanine + 2-Oxoglutarate <=> Pyruvate + L-Glutamate (R00258, EC 2.6.1.2). Catalysed by alanine transaminase: GPT2 (135452908), GPT (135461177).
  7,8-Dihydroneopterin 3'-triphosphate <=> 6-Carboxy-5,6,7,8-tetrahydropterin. 7,8-Dihydroneopterin 3'-triphosphate + H2O <=> 6-Carboxy-5,6,7,8-tetrahydropterin + Acetaldehyde + Triphosphate (R09959, EC 4.1.2.50). Catalysed by 6-pyruvoyltetrahydropterin/6-carboxytetrahydropterin synthase: PTS.
  Acetate <=> Acetyl-CoA. ATP + Acetate + CoA <=> AMP + Diphosphate + Acetyl-CoA (R00235, EC 6.2.1.1). Catalysed by acetyl-CoA synthetase: ACSS1 (135446107), 135448294, ACSS2 (135456101).
  2-Oxo-3-hydroxy-4-phosphobutanoate <=> O-Phospho-4-hydroxy-L-threonine. O-Phospho-4-hydroxy-L-threonine + 2-Oxoglutarate <=> 2-Oxo-3-hydroxy-4-phosphobutanoate + L-Glutamate (R05085, EC 2.6.1.52). Catalysed by phosphoserine aminotransferase: PSAT1.
  Pyridoxine phosphate <=> Pyridoxal phosphate. Pyridoxine phosphate + Oxygen <=> Hydrogen peroxide + Pyridoxal phosphate (R00278, EC 1.4.3.5). Catalysed by pyridoxamine 5'-phosphate oxidase: PNPO (135458390).
  Thiamine <=> Thiamin diphosphate. ATP + Thiamine <=> AMP + Thiamin diphosphate (R00619, EC 2.7.6.2). Catalysed by thiamine pyrophosphokinase: TPK1 (135443991).
  L-Tryptophan <=> Tryptamine. L-Tryptophan <=> Tryptamine + CO2 (R00685, EC 4.1.1.105, 4.1.1.28). Catalysed by aromatic-L-amino-acid/L-tryptophan decarboxylase: DDC.
  2-trans,6-trans-Farnesal <=> Farnesoic acid. 2-trans,6-trans-Farnesal + NAD+ + H2O <=> Farnesoic acid + NADH + H+ (R08146, EC 1.2.1.3). Catalysed by aldehyde dehydrogenase (NAD+): ALDH2 (135454513), 135456003, 135456006, ALDH16A1 (135460819).
  L-Threonine <=> 2-Oxobutanoate. L-Threonine <=> 2-Oxobutanoate + Ammonia (R00996, EC 4.3.1.19). Catalysed by threonine dehydratase: 135449980; L-serine/L-threonine ammonia-lyase: SDSL.
  L-Cystathionine <=> L-Cysteine. L-Cystathionine + H2O <=> L-Cysteine + Ammonia + 2-Oxobutanoate (R01001, EC 4.4.1.1). Catalysed by cystathionine gamma-lyase: 135450901, 135451161.
  L-Tyrosine <=> Tyramine. L-Tyrosine <=> Tyramine + CO2 (R00736, EC 4.1.1.28). Catalysed by aromatic-L-amino-acid/L-tryptophan decarboxylase: DDC.
  Ammonia <=> L-Glutamine. ATP + L-Glutamate + Ammonia <=> ADP + Orthophosphate + L-Glutamine (R00253, EC 6.3.1.2). Catalysed by glutamine synthetase: GLUL (135450798), 135455090.
  (2R)-3-Sulfolactate <=> 3-Sulfopyruvate. (2R)-3-Sulfolactate + NAD+ <=> 3-Sulfopyruvate + NADH + H+ (R07136, EC 1.1.1.37). Catalysed by malate dehydrogenase: MDH1; malate dehydrogenase: MDH2.
  N-Acetylornithine <=> L-Ornithine. N-Acetylornithine + H2O <=> Acetate + L-Ornithine (R00669, EC 3.5.1.14). Catalysed by aminoacylase: ACY1 (135453130).
  L-Aspartate <=> beta-Alanine. L-Aspartate <=> beta-Alanine + CO2 (R00489, EC 4.1.1.15). Catalysed by glutamate decarboxylase: GAD2, GAD1.
  Acetoacetate <=> (R)-3-Hydroxybutanoate. (R)-3-Hydroxybutanoate + NAD+ <=> Acetoacetate + NADH + H+ (R01361, EC 1.1.1.30). Catalysed by 3-hydroxybutyrate dehydrogenase: BDH1 (135451515), 135451516.
  3-Aminopropanal <=> beta-Alanine. 3-Aminopropanal + NAD+ + H2O <=> beta-Alanine + NADH + H+ (R00904, EC 1.2.1.3). Catalysed by aldehyde dehydrogenase (NAD+): ALDH2, 135456003, 135456006, ALDH16A1; aldehyde dehydrogenase family 9 member A1: ALDH9A1 (135450781); aldehyde dehydrogenase family 7 member A1: ALDH7A1.
  dTDP-glucose <=> dTDP-4-oxo-6-deoxy-D-glucose. dTDP-glucose <=> dTDP-4-oxo-6-deoxy-D-glucose + H2O (R06513, EC 4.2.1.46). Catalysed by dTDP-glucose 4,6-dehydratase: TGDS (135450970).
  N-Acetyl-alpha-D-galactosamine 1-phosphate <=> UDP-N-acetyl-D-galactosamine. UTP + N-Acetyl-alpha-D-galactosamine 1-phosphate <=> Diphosphate + UDP-N-acetyl-D-galactosamine (R10183, EC 2.7.7.83). Catalysed by UDP-N-acetylglucosamine/UDP-N-acetylgalactosamine diphosphorylase: UAP1, UAP1L1.
  Progesterone <=> 11-Deoxycorticosterone. Progesterone + [Reduced NADPH---hemoprotein reductase] + Oxygen <=> 11-Deoxycorticosterone + [Oxidized NADPH---hemoprotein reductase] + H2O (R02213, EC 1.14.14.16). Catalysed by steroid 21-monooxygenase: 135457000.
  Glycerone <=> Glycerone phosphate. ATP + Glycerone <=> ADP + Glycerone phosphate (R01011, EC 2.7.1.29). Catalysed by triose/dihydroxyacetone kinase / FAD-AMP lyase (cyclizing): TKFC (135448964).
  L-Arginine <=> Agmatine. L-Arginine <=> Agmatine + CO2 (R00566, EC 4.1.1.19). Catalysed by arginine decarboxylase: AZIN2 (135457120).
  N4-Acetylaminobutanal <=> 4-Acetamidobutanoate. N4-Acetylaminobutanal + NAD+ + H2O <=> 4-Acetamidobutanoate + NADH + H+ (R05050, EC 1.2.1.3). Catalysed by aldehyde dehydrogenase (NAD+): ALDH2, 135456003, 135456006, ALDH16A1; aldehyde dehydrogenase family 9 member A1: ALDH9A1; aldehyde dehydrogenase family 7 member A1: ALDH7A1.
  (S)-Malate <=> Pyruvate + CO2. (S)-Malate + NADP+ <=> Pyruvate + CO2 + NADPH + H+ (R00216, EC 1.1.1.40). Catalysed by malate dehydrogenase (oxaloacetate-decarboxylating)(NADP+): ME1 (135445266), ME3 (135450823).
  Sulfate <=> Adenylyl sulfate. ATP + Sulfate <=> Diphosphate + Adenylyl sulfate (R00529, EC 2.7.7.4). Catalysed by 3'-phosphoadenosine 5'-phosphosulfate synthase: PAPSS1 (135446720), PAPSS2 (135449400).
  Adenylyl sulfate <=> 3'-Phosphoadenylyl sulfate. ATP + Adenylyl sulfate <=> ADP + 3'-Phosphoadenylyl sulfate (R00509, EC 2.7.1.25). Catalysed by 3'-phosphoadenosine 5'-phosphosulfate synthase: PAPSS1, PAPSS2.
  2,5-Dioxopentanoate <=> 2-Oxoglutarate. 2,5-Dioxopentanoate + NADP+ + H2O <=> 2-Oxoglutarate + NADPH + H+ (R00264, EC 1.2.1.3). Catalysed by aldehyde dehydrogenase (NAD+): ALDH2, 135456003, 135456006, ALDH16A1.
  Phenylpyruvate <=> L-Phenylalanine. L-Phenylalanine + 2-Oxoglutarate <=> Phenylpyruvate + L-Glutamate (R00694, EC 2.6.1.1, 2.6.1.5). Catalysed by tyrosine aminotransferase: TAT; aspartate aminotransferase, cytoplasmic: GOT1; aspartate aminotransferase, mitochondrial: GOT2.
  alpha-D-Glucose 6-phosphate <=> D-Glucose 1-phosphate. D-Glucose 1-phosphate <=> alpha-D-Glucose 6-phosphate (R00959, EC 5.4.2.2). Catalysed by phosphoglucomutase: PGM1; phosphoglucomutase / phosphopentomutase: PGM2 (135446473).
  L-Glutamate 5-semialdehyde <=> L-Glutamate. L-Glutamate 5-semialdehyde + NADP+ + H2O <=> L-Glutamate + NADPH + H+ (R13148, EC 1.2.1.88). Catalysed by 1-pyrroline-5-carboxylate dehydrogenase: ALDH4A1 (135456671).
  D-Mannose 6-phosphate <=> 3-Deoxy-D-glycero-D-galacto-non-2-ulopyranosonate 9-phosphate. Phosphoenolpyruvate + D-Mannose 6-phosphate + H2O <=> 3-Deoxy-D-glycero-D-galacto-non-2-ulopyranosonate 9-phosphate + Orthophosphate (R11439, EC 2.5.1.132). Catalysed by sialic acid synthase: NANS.
  3-Deoxy-D-glycero-D-galacto-non-2-ulopyranosonate <=> CMP-3-deoxy-D-glycero-D-galacto-non-2-ulopyranosonate. CTP + 3-Deoxy-D-glycero-D-galacto-non-2-ulopyranosonate <=> Diphosphate + CMP-3-deoxy-D-glycero-D-galacto-non-2-ulopyranosonate (R11441, EC 2.7.7.92). Catalysed by N-acylneuraminate/3-deoxy-D-glycero-D-galacto-nononate cytidylyltransferase: CMAS.
  UDP-glucuronate <=> UDP-D-xylose. UDP-glucuronate <=> UDP-D-xylose + CO2 (R01384, EC 4.1.1.35). Catalysed by UDP-glucuronate decarboxylase: UXS1 (135446321).
  myo-Inositol <=> D-Glucuronate. myo-Inositol + Oxygen <=> D-Glucuronate + H2O (R01184, EC 1.13.99.1). Catalysed by inositol oxygenase: MIOX (135458336).
  N-Acetyl-D-glucosamine <=> N-Acetyl-D-glucosamine 6-phosphate. ATP + N-Acetyl-D-glucosamine <=> ADP + N-Acetyl-D-glucosamine 6-phosphate (R01201, EC 2.7.1.59). Catalysed by N-acetylglucosamine kinase: NAGK (135447205).
  Lc3Cer <=> Paragloboside. UDP-D-galactose + Lc3Cer <=> UDP + Paragloboside (R05977, EC 2.4.1.275, 2.4.1.-). Catalysed by beta-1,4-galactosyltransferase 1: B4GALT1; beta-1,4-galactosyltransferase 2: B4GALT2; beta-1,4-galactosyltransferase 3: 135452320, B4GALT3; beta-1,4-galactosyltransferase 4: B4GALT4 (135452331).
  L-Fucose 1-phosphate <=> GDP-L-fucose. GTP + L-Fucose 1-phosphate <=> Diphosphate + GDP-L-fucose (R01951, EC 2.7.7.30). Catalysed by fucose-1-phosphate guanylyltransferase: FPGT (135450915).
  Hexadecanoic acid <=> Palmitoyl-CoA. ATP + Hexadecanoic acid + CoA <=> AMP + Palmitoyl-CoA + Diphosphate (R01280, EC 6.2.1.3). Catalysed by long-chain-fatty-acid---CoA ligase: ACSL1 (135446576), ACSL4 (135447983), ACSL5 (135449657), ACSL3 (135451524), ACSL6 (135453833); long-chain-fatty-acid---CoA ligase: ACSBG1 (135452065), ACSBG2 (135459005).
  Ubiquinone + NADH + H+ => Ubiquinol + NAD+. Ubiquinone + NADH + H+ + 4 H+ <=> Ubiquinol + NAD+ + 4 H+ (R11945, EC 7.1.1.2). Catalysed by NADH dehydrogenase (ubiquinone) Fe-S protein 1: NDUFS1 (135450122); NADH dehydrogenase (ubiquinone) Fe-S protein 2: NDUFS2 (135457827); NADH dehydrogenase (ubiquinone) Fe-S protein 3: NDUFS3 (135448354); NADH dehydrogenase (ubiquinone) Fe-S protein 7: NDUFS7 (135458938); NADH dehydrogenase (ubiquinone) Fe-S protein 8: NDUFS8 (135448869); NADH dehydrogenase (ubiquinone) flavoprotein 1: NDUFV1 (135448852); NADH dehydrogenase (ubiquinone) flavoprotein 2: NDUFV2 (135444351).
  Ubiquinone + Succinate <=> Ubiquinol + Fumarate (R13223, EC 1.3.5.1). Catalysed by succinate dehydrogenase (ubiquinone) flavoprotein subunit: SDHA; succinate dehydrogenase (ubiquinone) iron-sulfur subunit: SDHB.
  D-Ribose 5-phosphate <=> 5-Phospho-alpha-D-ribose 1-diphosphate. ATP + D-Ribose 5-phosphate <=> AMP + 5-Phospho-alpha-D-ribose 1-diphosphate (R01049, EC 2.7.6.1). Catalysed by ribose-phosphate pyrophosphokinase: PRPS2 (135446057), PRPS1 (135447904).
  (Glc)3 (GlcNAc)2 (Man)9 (PP-Dol)1 + Protein asparagine <=> Dolichyl diphosphate + (Glc)3 (GlcNAc)2 (Man)9 (Asn)1. Protein asparagine + G00008 <=> Dolichyl diphosphate + G00009 (R05976, EC 2.4.99.18). Catalysed by dolichyl-diphosphooligosaccharide---protein glycosyltransferase subunit 4: OST4 (135446274); dolichyl-diphosphooligosaccharide---protein glycosyltransferase: STT3B (135443882), STT3A (135457480); dolichyl-diphosphooligosaccharide---protein glycosyltransferase subunit 1 (ribophorin I): RPN1 (135453460); dolichyl-diphosphooligosaccharide---protein glycosyltransferase subunit 2 (ribophorin II): RPN2 (135456062); dolichyl-diphosphooligosaccharide---protein glycosyltransferase subunit DAD1/OST2: DAD1 (135458580); dolichyl-diphosphooligosaccharide---protein glycosyltransferase subunit DDOST/WBP1: DDOST (135456756).
  ADP + Orthophosphate <=> ATP + H2O. ATP + H2O <=> ADP + Orthophosphate (R00086, EC 3.6.1.15, 3.6.1.-). Catalysed by adenosinetriphosphatase: ENTPD2 (135455019); nucleoside-triphosphatase: NTPCR (135445667).
  Malonyl-[acyl-carrier protein] + Hexadecanoyl-[acp] <=> 3-Oxostearoyl-[acp]. Hexadecanoyl-[acp] + Malonyl-[acyl-carrier protein] <=> 3-Oxostearoyl-[acp] + Acyl-carrier protein + CO2 (R07762, EC 2.3.1.179, 2.3.1.199). Catalysed by 3-oxoacyl-[acyl-carrier-protein] synthase II: OXSM; elongation of very long chain fatty acids protein 6: ELOVL6 (135446737), ELOVL3 (135449584).
  Octanoyl-[acp] <=> Octanoic acid. Octanoyl-[acp] + H2O <=> Acyl-carrier protein + Octanoic acid (R08157, EC 3.1.2.21). Catalysed by medium-chain acyl-[acyl-carrier-protein] hydrolase: OLAH.
  Decanoyl-[acp] <=> Decanoic acid. Decanoyl-[acp] + H2O <=> Acyl-carrier protein + Decanoic acid (R08158, EC 3.1.2.21). Catalysed by medium-chain acyl-[acyl-carrier-protein] hydrolase: OLAH.
  Tetradecanoyl-[acp] <=> Tetradecanoic acid. Tetradecanoyl-[acp] + H2O <=> Acyl-carrier protein + Tetradecanoic acid (R08159, EC 3.1.2.14). Catalysed by fatty acid synthase, animal type: FASN.
  Hexadecanoyl-[acp] <=> Hexadecanoic acid. Hexadecanoyl-[acp] + H2O <=> Acyl-carrier protein + Hexadecanoic acid (R01706, EC 2.3.1.85). Catalysed by fatty acid synthase, animal type: FASN.
  Hexadecanoic acid <=> Palmitoyl-CoA. Palmitoyl-CoA + H2O <=> CoA + Hexadecanoic acid (R01274, EC 3.1.2.2, 3.1.2.22). Catalysed by acyl-coenzyme A thioesterase 1/2/4: 135448265; palmitoyl-protein thioesterase: PPT1 (135457066); acyl-coenzyme A thioesterase 7: ACOT7 (135456660).
  Links Retinyl palmitate and Hexadecanoic acid + Retinol. Retinyl palmitate + H2O <=> Retinol + Hexadecanoic acid (R02368, EC 3.1.1.-). Catalysed by patatin-like phospholipase domain-containing protein 4: PNPLA4 (135446492).
  Retinol <=> Retinal. Retinol + NAD+ <=> Retinal + NADH + H+ (R02124, EC 1.1.1.1, 1.1.1.105). Catalysed by S-(hydroxymethyl)glutathione dehydrogenase / alcohol dehydrogenase: 135446772; retinol dehydrogenase 16: 135459106; all-trans-retinol dehydrogenase (NAD+): 135443307, SDR16C5 (135444446); dehydrogenase/reductase SDR family member 7C: DHRS7C (135455406).
  Retinal <=> beta-Carotene. beta-Carotene + Oxygen <=> 2 Retinal (R00032, EC 1.13.11.63). Catalysed by beta-carotene 15,15'-dioxygenase: BCO1 (135452851).
  Retinal <=> Retinoate. Retinal + NAD+ + H2O <=> Retinoate + NADH + H+ (R02123, EC 1.2.1.36). Catalysed by retinal dehydrogenase: ALDH1A2 (135452273), ALDH1A3 (135452325), ALDH1A1 (135459408).
